De Novo Triacylglycerol Biosynthesis TG(16:0/18:1(11Z)/20:4(8Z,11Z,14Z,17Z)) (SMP0073958, PW074974)

Organism: Bos taurus
Category: Metabolic

Description:
A triglyceride (TG, triacylglycerol, TAG, or triacylglyceride) is an ester derived from glycerol and three fatty acids. Triglycerides are the main constituents of body fat in humans and other animals, as well as vegetable fat. They are also present in the blood to enable the bidirectional transference of adipose fat and blood glucose from the liver, and are a major component of human skin oils (Wikipedia). De novo biosynthesis of triglycerides is also known as the phosphatidic acid pathway, and it is mainly associated with the liver and adipose tissue. All membrane-localized enzymes are coloured dark green in the image. First, dihydroxyacetone phosphate (or glycerone phosphate) from glycolysis is used by the cytosolic enzyme glycerol-3-phosphate dehydrogenase [NAD(+)] to synthesize sn-glycerol 3-phosphate. Second, the mitochondrial outer membrane enzyme glycerol-3-phosphate acyltransferase esterifies an acyl-group to the sn-1 position of sn-glycerol 3-phosphate to form 1-acyl-sn-glycerol 3-phosphate (lysophosphatidic acid or LPA). The next three steps are localized to the endoplasmic reticulum membrane. The enzyme 1-acyl-sn-glycerol-3-phosphate acyltransferase converts LPA into phosphatidic acid (1,2-diacyl-sn-glycerol 3-phosphate) by esterifying an acyl-group to the sn-2 position of the glycerol backbone. Next, magnesium-dependent phosphatidate phosphatase catalyzes the conversion of phosphatidic acid into diacylglycerol. Last, the enzyme diacylglycerol O-acyltransferase synthesizes triacylglycerol from diacylglycerol and a fatty acyl-CoA.

Reactions and transport:
1. NADH + Dihydroxyacetone phosphate + Hydrogen Ion => NAD + Glycerol 3-phosphate; catalysed by Glycerol-3-phosphate dehydrogenase [NAD(+)], cytoplasmic (GPD1)
2. Palmityl-CoA + Glycerol 3-phosphate => Coenzyme A + LPA(16:0/0:0); catalysed by Dihydroxyacetone phosphate acyltransferase (GNPAT)
3. Transport: LPA(16:0/0:0) [Mitochondrial Outer Membrane] => LPA(16:0/0:0) [Endoplasmic Reticulum Membrane]
4. LPA(16:0/0:0) + cis-Vaccenoyl-CoA => Coenzyme A + PA(16:0/18:1(11Z)); catalysed by 1-acyl-sn-glycerol-3-phosphate acyltransferase alpha (AGPAT1)
5. Water + PA(16:0/18:1(11Z)) => DG(16:0/18:1(11Z)/0:0) + Phosphate; catalysed by Lipin 1 (LPIN1)
6. DG(16:0/18:1(11Z)/0:0) + Eicosatetraenoyl-CoA => Coenzyme A + TG(16:0/18:1(11Z)/20:4(8Z,11Z,14Z,17Z)); catalysed by Diacylglycerol O-acyltransferase 1 (DGAT1)

Linked pathways:
Glycolysis via Dihydroxyacetone phosphate

Proteins:
Glycerol-3-phosphate dehydrogenase [NAD(+)], cytoplasmic (GPD1, Q5EA88); Dihydroxyacetone phosphate acyltransferase (GNPAT, A4IF87); Lipin 1 (LPIN1, E1BPE8); Diacylglycerol O-acyltransferase 1 (DGAT1, Q8MK44); 1-acyl-sn-glycerol-3-phosphate acyltransferase alpha (AGPAT1, Q95JH2)

Metabolites:
Coenzyme A; DG(16:0/18:1(11Z)/0:0); Dihydroxyacetone phosphate; Eicosatetraenoyl-CoA; Glycerol 3-phosphate; Hydrogen Ion; LPA(16:0/0:0); NAD; NADH; PA(16:0/18:1(11Z)); Palmityl-CoA; Phosphate; TG(16:0/18:1(11Z)/20:4(8Z,11Z,14Z,17Z)); Water; cis-Vaccenoyl-CoA